One subsystem of Butyrivibrio crossotus DSM 2876 (cgj-tang/MAMBO_MCMC_run), a genome-scale metabolic model of Eshraghiella crossota DSM 2876: 3 reactions and 6 genes.
The model file names no subsystems; reactions are grouped by the subsystem or pathway that their identifiers have in BiGG, VMH, KEGG or MetaCyc, so a group may be only a fragment of its pathway.

- L-cysteinylglycine + Water -> L-cysteine + Glycine in the cytosol. alanyl aminopeptidase (cys-gly) (EC 3.4.11.1), encoded by 0000000.0.peg.1118 or (0000000.0.peg.1171 and 0000000.0.peg.1172) or 0000000.0.peg.144.
- Water + adenosine 3',5'-bismonophosphate(4-) -> AMP + hydrogenphosphate in the cytosol. 3',5'-bisphosphate nucleotidase (EC 3.1.3.7), no gene assigned.
- O-Acetyl-L-serine + Hydrogen sulfide -> acetate + L-cysteine + proton in the cytosol. cysteine synthase (EC 2.5.1.47), encoded by 511680.4.peg.1110 or 511680.4.peg.2241.

Genes: 0000000.0.peg.1118, 0000000.0.peg.1171, 0000000.0.peg.1172, 0000000.0.peg.144, 511680.4.peg.1110, 511680.4.peg.2241

Subsystem: Cysteine Metabolism